One subsystem of AGORA2 Escherichia coli E128010, a genome-scale metabolic model of Escherichia coli E128010, version 2.01: 9 reactions and 9 genes.

reaction | equation | compartment | EC | gene rule | PMID
1-Phosphatidyl-1D-Myo-Inositol-3, 4-Bisphosphate 4-Phosphohydrolase | H2O + 1-phosphatidyl-1D-myo-inositol 3,4-bisphosphate(5-) → 1-phosphatidyl-1D-myo-inositol 3-phosphate(3-) + phosphate | cytosol | 3.1.3.66 | ECE128010_RS16325 | -
Inositol-1, 4, 5-Trisphosphate 3-Kinase | ATP + 1D-myo-inositol 1,4,5-trisphosphate(6-) → ADP + H+ + 1D-myo-inositol 1,3,4,5-tetrakisphosphate(8-) | cytosol | - | WP_000570563.1 or ECE128010_RS05825 | -
Myo-Inositol 1-Phosphatase | H2O + 1D-myo-inositol 1-phosphate(2-) → myo-inositol + phosphate | cytosol | 3.1.3.25 | ECE128010_RS04475 | -
Inositol-3, 4-Bisphosphate 4-Phosphatase | H2O + 1D-myo-Inositol 3,4-bisphosphate → 1D-myo-inositol 3-phosphate(2-) + phosphate | cytosol | 3.1.3.66 | ECE128010_RS16325 | -
Myo-Inositol 3-Phosphatase | H2O + 1D-myo-inositol 3-phosphate(2-) → myo-inositol + phosphate | cytosol | 3.1.3.25 | ECE128010_RS04475 | -
Myo-Inositol 4-Phosphatase | H2O + 1D-myo-inositol 4-phosphate(2-) → myo-inositol + phosphate | cytosol | 3.1.3.25 | ECE128010_RS04475 | -
myo-Inositol-hexakisphosphate 6-phosphohydrolase | H2O + myo-inositol hexakisphosphate(12-) ⇌ myo-inositol 1,3,4,5,6-pentakisphosphate(10-) + phosphate | cytosol | - | WP_001132956.1 or ECE128010_RS21815 | -
Phosphatidylinositol-3,4,5-trisphosphate 3-phosphohydrolase | H2O + 1-phosphatidyl-1D-myo-inositol 3,4,5-trisphosphate(7-) ⇌ phosphatidylinositol 4,5-bisphosphate + phosphate | cytosol | - | WP_000491501.1 | -
ATP:1-phosphatidyl-1D-myo-inositol-4-phosphate 5-phosphotransferase | ATP + 1-phosphatidyl-1D-myo-inositol 4-phosphate(3-) ⇌ ADP + H+ + phosphatidylinositol 4,5-bisphosphate | cytosol | - | WP_000818618.1 or WP_000193393.1 | -

Subsystem: Inositol phosphate metabolism